Biosynthesis of nucleotide sugars - Shewanella maritima
KEGG pathway smai01250
Organism: Shewanella maritima (Prokaryotes > Bacteria > other Gammaproteobacteria > Shewanella)
Genes are placed on KEGG's reference pathway by orthology. The organism may not use every step.
Class: Pathway map

## UDP-MurNAc biosynthesis, Fru-6P => UDP-MurNAc (module M00995, complete in this genome)
Step 1: D-Fructose 6-phosphate => D-Glucosamine 6-phosphate. L-Glutamine + D-Fructose 6-phosphate <=> L-Glutamate + D-Glucosamine 6-phosphate (R00768, EC 2.6.1.16). Catalysed by glutamine---fructose-6-phosphate transaminase (isomerizing): EXU30_03070, glmS (EXU30_10200).
Step 2: D-Glucosamine 6-phosphate => alpha-D-Glucosamine 1-phosphate. alpha-D-Glucosamine 1-phosphate <=> D-Glucosamine 6-phosphate (R02060, EC 5.4.2.10). Catalysed by phosphoglucosamine mutase: EXU30_05490.
Step 3: alpha-D-Glucosamine 1-phosphate => N-Acetyl-alpha-D-glucosamine 1-phosphate. Acetyl-CoA + alpha-D-Glucosamine 1-phosphate <=> CoA + N-Acetyl-alpha-D-glucosamine 1-phosphate (R05332, EC 2.3.1.157). Catalysed by bifunctional UDP-N-acetylglucosamine pyrophosphorylase / glucosamine-1-phosphate N-acetyltransferase: glmU (EXU30_10215).
Step 4: N-Acetyl-alpha-D-glucosamine 1-phosphate => UDP-N-acetyl-alpha-D-glucosamine. UTP + N-Acetyl-alpha-D-glucosamine 1-phosphate <=> Diphosphate + UDP-N-acetyl-alpha-D-glucosamine (R00416, EC 2.7.7.23). Catalysed by bifunctional UDP-N-acetylglucosamine pyrophosphorylase / glucosamine-1-phosphate N-acetyltransferase: glmU.
Step 5: UDP-N-acetyl-alpha-D-glucosamine => UDP-N-acetyl-3-(1-carboxyvinyl)-D-glucosamine. Phosphoenolpyruvate + UDP-N-acetyl-alpha-D-glucosamine <=> UDP-N-acetyl-3-(1-carboxyvinyl)-D-glucosamine + Orthophosphate (R00660, EC 2.5.1.7). Catalysed by UDP-N-acetylglucosamine 1-carboxyvinyltransferase: murA (EXU30_06850).
Step 6: UDP-N-acetyl-3-(1-carboxyvinyl)-D-glucosamine => UDP-N-acetylmuramate. UDP-N-acetylmuramate + NAD+ <=> UDP-N-acetyl-3-(1-carboxyvinyl)-D-glucosamine + NADH + H+ (R03191, EC 1.3.1.98). Catalysed by UDP-N-acetylmuramate dehydrogenase: EXU30_11055. Alternatively: UDP-N-acetylmuramate + NADP+ <=> UDP-N-acetyl-3-(1-carboxyvinyl)-D-glucosamine + NADPH + H+ (R03192, EC 1.3.1.98). Catalysed by UDP-N-acetylmuramate dehydrogenase: EXU30_11055.

## ADP-LDmanHep biosynthesis, sedoheptulose-7P => ADP-LDmanHep (module M00064, complete in this genome)
Step 1: Sedoheptulose 7-phosphate <=> D-glycero-beta-D-manno-Heptose 7-phosphate (R05645, EC 5.3.1.28). Catalysed by D-sedoheptulose 7-phosphate isomerase: EXU30_12690.
Step 2: D-glycero-beta-D-manno-Heptose 7-phosphate => D-glycero-beta-D-manno-Heptose 1,7-bisphosphate. ATP + D-glycero-beta-D-manno-Heptose 7-phosphate <=> ADP + D-glycero-beta-D-manno-Heptose 1,7-bisphosphate (R05646, EC 2.7.1.167). Catalysed by D-beta-D-heptose 7-phosphate kinase / D-beta-D-heptose 1-phosphate adenosyltransferase: hldE (EXU30_10960).
Step 3: D-glycero-beta-D-manno-Heptose 1,7-bisphosphate => D-glycero-beta-D-manno-Heptose 1-phosphate. D-glycero-beta-D-manno-Heptose 1,7-bisphosphate + H2O <=> D-glycero-beta-D-manno-Heptose 1-phosphate + Orthophosphate (R05647, EC 3.1.3.82). Catalysed by D-glycero-D-manno-heptose 1,7-bisphosphate phosphatase: gmhB (EXU30_17850).
Step 4: D-glycero-beta-D-manno-Heptose 1-phosphate => ADP-D-glycero-beta-D-manno-heptose. ATP + D-glycero-beta-D-manno-Heptose 1-phosphate <=> Diphosphate + ADP-D-glycero-beta-D-manno-heptose (R05644, EC 2.7.7.70). Catalysed by D-beta-D-heptose 7-phosphate kinase / D-beta-D-heptose 1-phosphate adenosyltransferase: hldE.
Step 5: ADP-D-glycero-beta-D-manno-heptose <=> ADP-L-glycero-beta-D-manno-heptose (R05176, EC 5.1.3.20). Catalysed by ADP-L-glycero-D-manno-heptose 6-epimerase: EXU30_10955.

## CMP-KDO biosynthesis, ribulose-5P => CMP-KDO (module M00063, complete in this genome)
Step 1: D-Ribulose 5-phosphate => D-Arabinose 5-phosphate. D-Arabinose 5-phosphate <=> D-Ribulose 5-phosphate (R01530, EC 5.3.1.13). Catalysed by arabinose-5-phosphate isomerase: EXU30_06890.
Step 2: D-Arabinose 5-phosphate => 3-Deoxy-D-manno-octulosonate 8-phosphate. 3-Deoxy-D-manno-octulosonate 8-phosphate + Orthophosphate <=> Phosphoenolpyruvate + D-Arabinose 5-phosphate + H2O (R03254, EC 2.5.1.55). Catalysed by 2-dehydro-3-deoxyphosphooctonate aldolase (KDO 8-P synthase): kdsA (EXU30_05985).
Step 3: 3-Deoxy-D-manno-octulosonate 8-phosphate => 3-Deoxy-D-manno-octulosonate. 3-Deoxy-D-manno-octulosonate 8-phosphate + H2O <=> 3-Deoxy-D-manno-octulosonate + Orthophosphate (R03350, EC 3.1.3.45). Catalysed by 3-deoxy-D-manno-octulosonate 8-phosphate phosphatase (KDO 8-P phosphatase): kdsC (EXU30_06895).
Step 4: 3-Deoxy-D-manno-octulosonate => CMP-3-deoxy-D-manno-octulosonate. CTP + 3-Deoxy-D-manno-octulosonate <=> Diphosphate + CMP-3-deoxy-D-manno-octulosonate (R03351, EC 2.7.7.38). Catalysed by 3-deoxy-manno-octulosonate cytidylyltransferase (CMP-KDO synthetase): kdsB (EXU30_01065), EXU30_03515.

## Und-P-alpha-L-Ara4N biosynthesis, UDP-Glc => UDP-L-Ara4FN => Und-P-alpha-L-Ara4N (module M00761, complete in this genome)
Step 1: UDP-glucose => UDP-glucuronate. UDP-glucose + H2O + 2 NAD+ <=> UDP-glucuronate + 2 NADH + 2 H+ (R00286, EC 1.1.1.22). Catalysed by UDPglucose 6-dehydrogenase: EXU30_03490, EXU30_10540.
Step 2: UDP-glucuronate => UDP-L-Ara4O. UDP-glucuronate + NAD+ <=> UDP-L-Ara4O + CO2 + NADH + H+ (R07658, EC 1.1.1.305). Catalysed by UDP-4-amino-4-deoxy-L-arabinose formyltransferase / UDP-glucuronic acid dehydrogenase (UDP-4-keto-hexauronic acid decarboxylating): arnA (EXU30_10565).
Step 3: UDP-L-Ara4O => UDP-L-Ara4N. UDP-L-Ara4O + L-Glutamate <=> UDP-L-Ara4N + 2-Oxoglutarate (R07659, EC 2.6.1.87). Catalysed by UDP-4-amino-4-deoxy-L-arabinose-oxoglutarate aminotransferase: EXU30_10575.
Step 4: UDP-L-Ara4N => UDP-L-Ara4FN. 10-Formyltetrahydrofolate + UDP-L-Ara4N <=> Tetrahydrofolate + UDP-L-Ara4FN (R07660, EC 2.1.2.13). Catalysed by UDP-4-amino-4-deoxy-L-arabinose formyltransferase / UDP-glucuronic acid dehydrogenase (UDP-4-keto-hexauronic acid decarboxylating): arnA.
Step 5: UDP-L-Ara4FN => Undecaprenyl phosphate alpha-L-Ara4FN. UDP-L-Ara4FN + di-trans,poly-cis-Undecaprenyl phosphate <=> Undecaprenyl phosphate alpha-L-Ara4FN + UDP (R07661, EC 2.4.2.53). Catalysed by undecaprenyl-phosphate 4-deoxy-4-formamido-L-arabinose transferase: EXU30_10570.
Step 6: Undecaprenyl phosphate alpha-L-Ara4FN => Undecaprenyl phosphate alpha-L-Ara4N. Undecaprenyl phosphate alpha-L-Ara4FN + H2O <=> Undecaprenyl phosphate alpha-L-Ara4N + Formate (R07662, EC 3.5.1.-). Catalysed by undecaprenyl phosphate-alpha-L-ara4FN deformylase: EXU30_10560.

## UDP-MurNAc biosynthesis, anhMurNAc => UDP-MurNAc (module M00996, complete in this genome)
Step 1: 1,6-Anhydro-N-acetyl-beta-muramate => N-Acetylmuramic acid 6-phosphate. ATP + 1,6-Anhydro-N-acetyl-beta-muramate + H2O <=> ADP + N-Acetylmuramic acid 6-phosphate (R12755, EC 2.7.1.170). Catalysed by anhydro-N-acetylmuramic acid kinase: EXU30_15260.
Step 2: N-Acetylmuramic acid 6-phosphate => N-Acetylmuramate. N-Acetylmuramic acid 6-phosphate + H2O <=> N-Acetylmuramate + Orthophosphate (R11785, EC 3.1.3.105). Catalysed by N-acetyl-D-muramate 6-phosphate phosphatase: EXU30_00455.
Step 3: N-Acetylmuramate => N-Acetylmuramic acid alpha-1-phosphate. N-Acetylmuramate + ATP <=> N-Acetylmuramic acid alpha-1-phosphate + ADP (R11024, EC 2.7.1.221). Catalysed by N-acetylmuramate 1-kinase: EXU30_05775.
Step 4: N-Acetylmuramic acid alpha-1-phosphate => UDP-N-acetylmuramate. N-Acetylmuramic acid alpha-1-phosphate + UTP <=> UDP-N-acetylmuramate + Diphosphate (R11025, EC 2.7.7.99). Catalysed by N-acetyl-alpha-D-muramate 1-phosphate uridylyltransferase: EXU30_05770.

## GDP-L-Fuc biosynthesis, GDP-Man => GDP-L-Fuc (module M01016, complete in this genome)
Step 1: GDP-mannose => GDP-4-dehydro-6-deoxy-D-mannose. GDP-mannose <=> GDP-4-dehydro-6-deoxy-D-mannose + H2O (R00888, EC 4.2.1.47). Catalysed by GDPmannose 4,6-dehydratase: gmd (EXU30_03485).
Step 2: GDP-4-dehydro-6-deoxy-D-mannose => GDP-L-fucose. GDP-L-fucose + NADP+ <=> GDP-4-dehydro-6-deoxy-D-mannose + NADPH + H+ (R05692, EC 1.1.1.271). Catalysed by GDP-L-fucose synthase: EXU30_03475.

## dTDP-L-Rha biosynthesis, Glc-1P => dTDP-L-Rha (module M00793, partly present)
Step 1: D-Glucose 1-phosphate => dTDP-glucose. Reaction R02328. No gene is listed for this step.
Step 2: dTDP-glucose => dTDP-4-oxo-6-deoxy-D-glucose. dTDP-glucose <=> dTDP-4-oxo-6-deoxy-D-glucose + H2O (R06513, EC 4.2.1.46). Catalysed by dTDP-glucose 4,6-dehydratase: rfbB (EXU30_03560).
Step 3: dTDP-4-oxo-6-deoxy-D-glucose <=> dTDP-4-dehydro-beta-L-rhamnose (R06514, EC 5.1.3.13). Catalysed by dTDP-4-dehydrorhamnose 3,5-epimerase: rfbC (EXU30_03570).
Step 4: dTDP-4-dehydro-beta-L-rhamnose => dTDP-L-rhamnose. dTDP-L-rhamnose + NADP+ <=> dTDP-4-dehydro-beta-L-rhamnose + NADPH + H+ (R02777, EC 1.1.1.133). Catalysed by dTDP-4-dehydrorhamnose reductase: rfbD (EXU30_03565).

## GDP-D-Rha4N biosynthesis, Fru-6P => GDP-D-Rha4N (module M01006, partly present)
Step 1: D-Fructose 6-phosphate <=> D-Mannose 6-phosphate. Reaction R00772. No gene is listed for this step.
Step 2: D-Mannose 6-phosphate <=> D-Mannose 1-phosphate (R01818, EC 5.4.2.8). Catalysed by phosphomannomutase: EXU30_03550.
Step 3: D-Mannose 1-phosphate => GDP-mannose. GTP + D-Mannose 1-phosphate <=> Diphosphate + GDP-mannose (R00885, EC 2.7.7.13). Catalysed by mannose-1-phosphate guanylyltransferase: EXU30_03555.
Step 4: GDP-mannose => GDP-4-dehydro-6-deoxy-D-mannose. Reaction R00888 (gmd), as in step 1 of module M01016.
Step 5: GDP-4-dehydro-6-deoxy-D-mannose => GDP-4-amino-4,6-dideoxy-alpha-D-mannose. Reaction R10460. No gene is listed for this step.

## UDP-Glc biosynthesis, Glc => UDP-Glc (module M00549, partly present)
Step 1: alpha-D-Glucose => alpha-D-Glucose 6-phosphate. Reaction R01786 or R02189. No gene is listed for this step.
Step 2: alpha-D-Glucose 6-phosphate => D-Glucose 1-phosphate. D-Glucose 1-phosphate <=> alpha-D-Glucose 6-phosphate (R00959, EC 5.4.2.2). Catalysed by phosphoglucomutase: EXU30_19600.
Step 3: D-Glucose 1-phosphate => UDP-glucose. UTP + D-Glucose 1-phosphate <=> Diphosphate + UDP-glucose (R00289, EC 2.7.7.9). Catalysed by UTP--glucose-1-phosphate uridylyltransferase: galU (EXU30_02655), galU (EXU30_03370).

## GDP-DDmanHep biosynthesis, sedoheptulose-7P => GDP-DDmanHep (module M01028, partly present)
Step 1: Sedoheptulose 7-phosphate <=> D-glycero-alpha-D-manno-Heptose 7-phosphate (R09769, EC 5.3.1.28). Catalysed by D-sedoheptulose 7-phosphate isomerase: EXU30_12690.
Step 2: D-glycero-alpha-D-manno-Heptose 7-phosphate => D-glycero-alpha-D-manno-Heptose 1,7-bisphosphate. Reaction R09770. No gene is listed for this step.
Step 3: D-glycero-alpha-D-manno-Heptose 1,7-bisphosphate => D-glycero-alpha-D-manno-Heptose 1-phosphate. D-glycero-alpha-D-manno-Heptose 1,7-bisphosphate + H2O <=> D-glycero-alpha-D-manno-Heptose 1-phosphate + Orthophosphate (R09771, EC 3.1.3.83). Catalysed by D-glycero-D-manno-heptose 1,7-bisphosphate phosphatase: gmhB.
Step 4: D-glycero-alpha-D-manno-Heptose 1-phosphate => GDP-D-glycero-alpha-D-manno-heptose. Reaction R09772. No gene is listed for this step.

## Further reactions
* Pseudaminic acid => CMP-pseudaminic acid. Pseudaminic acid + CTP <=> CMP-pseudaminic acid + Diphosphate (R09843, EC 2.7.7.81). Catalysed by pseudaminic acid cytidylyltransferase: pseF (EXU30_16035).
* UDP-glucuronate => UDP-D-xylose. UDP-glucuronate <=> UDP-D-xylose + CO2 (R01384, EC 4.1.1.35). Catalysed by UDP-glucuronate decarboxylase: EXU30_03500.
* alpha-D-Galactose => alpha-D-Galactose 1-phosphate. ATP + alpha-D-Galactose <=> ADP + alpha-D-Galactose 1-phosphate (R01092, EC 2.7.1.6). Catalysed by galactokinase: galK (EXU30_11780).
* UDP-glucuronate <=> UDP-D-galacturonate (R01385, EC 5.1.3.6). Catalysed by UDP-glucuronate 4-epimerase: EXU30_03375.
* UDP-glucose <=> UDP-alpha-D-galactose (R00291, EC 5.1.3.2). Catalysed by UDP-glucose 4-epimerase: galE (EXU30_01800).
* alpha-D-Glucose 6-phosphate <=> D-Fructose 6-phosphate (R13199, EC 5.3.1.9). Catalysed by glucose-6-phosphate isomerase: EXU30_15595.
* N-Acetyl-D-glucosamine => N-Acetyl-alpha-D-glucosamine 1-phosphate. N-Acetyl-D-glucosamine + ATP <=> N-Acetyl-alpha-D-glucosamine 1-phosphate + ADP (R08968, EC 2.7.1.162, 2.7.1.-). Catalysed by N-acetylmuramate 1-kinase: EXU30_05775.

## Modules complete in this genome
* CMP-KDO biosynthesis, ribulose-5P => CMP-KDO (M00063)
* ADP-LDmanHep biosynthesis, sedoheptulose-7P => ADP-LDmanHep (M00064)
* Und-P-alpha-L-Ara4N biosynthesis, UDP-Glc => UDP-L-Ara4FN => Und-P-alpha-L-Ara4N (M00761)
* UDP-GlcNAc biosynthesis, prokaryotes, Fru-6P => UDP-GlcNAc (M00909)
* UDP-MurNAc biosynthesis, Fru-6P => UDP-MurNAc (M00995)
* GDP-L-Fuc biosynthesis, GDP-Man => GDP-L-Fuc (M01016)
* UDP-GlcA/GalA biosynthesis, UDP-Glc => UDP-GlcA => UDP-GalA (M00999)
* UDP-MurNAc biosynthesis, anhMurNAc => UDP-MurNAc (M00996)
